Path2Models BMID000000141851: Valine, leucine and isoleucine biosynthesis
Organism: Opitutus terrae (strain DSM 11246 / PB90-1)
24 reactions and 26 genes.
The model assigns no subsystems; reactions are grouped by the KEGG pathway of their KEGG reaction, so a group may be only a fragment of its pathway. Arrows are two-way because the pipeline did not curate directions.

reaction | equation | compartment | EC | gene rule | PMID
R03898 | H2O + citraconate(2-) <=> D-erythro-3-methylmalate(2-) | intracellular | 4.2.1.35 | Oter_2680 or Oter_2681 | -
(2R,3S)-3-methylmalate:NAD+ oxidoreductase | NADH(2-) + CO(2) + 2-oxobutanoate <=> D-erythro-3-methylmalate(2-) + NAD(+) | intracellular | 1.1.1.85, 1.1.1.n5 | Oter_3663 | -
3-Isopropylmalate:NAD+ oxidoreductase | H(+) + NADH(2-) + (2S)-2-isopropyl-3-oxosuccinate(2-) <=> NAD(+) + (2R,3S)-3-isopropylmalate(2-) | intracellular | 1.1.1.85 | Oter_3663 or MetaCyc_GHBR_3728_MONOMER | -
3-Isopropylmalate hydro-lyase | (2R,3S)-3-isopropylmalate(2-) <=> 2-isopropylmaleate(2-) + H2O | intracellular | 4.2.1.33 | Oter_2680 or Oter_2681 or MetaCyc_GHBR_2734_MONOMER or MetaCyc_GHBR_2733_MONOMER | -
2-Isopropylmalate hydro-lyase | (2S)-2-isopropylmalate(2-) <=> 2-isopropylmaleate(2-) + H2O | intracellular | 4.2.1.33 | Oter_2680 or Oter_2681 or MetaCyc_GHBR_2734_MONOMER or MetaCyc_GHBR_2733_MONOMER | -
L-leucine:NAD+ oxidoreductase (deaminating) | H(+) + NADH(2-) + NH4(+) + 4-methyl-2-oxopentanoate <=> L-leucine zwitterion + H2O + NAD(+) | intracellular | 1.4.1.9 | Oter_2675 | -
L-Leucine:2-oxoglutarate aminotransferase | 4-methyl-2-oxopentanoate + L-glutamate <=> L-leucine zwitterion + 2-oxoglutarate | intracellular | 2.6.1.42, 2.6.1.6, 2.6.1.67 | Oter_2675 or MetaCyc_GHBR_2728_MONOMER | -
L-Valine:2-oxoglutarate aminotransferase | 3-methyl-2-oxobutanoate + L-glutamate <=> L-valine zwitterion + 2-oxoglutarate | intracellular | 2.6.1.42, 2.6.1.6 | Oter_2675 or MetaCyc_GHBR_2728_MONOMER | -
L-Isoleucine:2-oxoglutarate aminotransferase | 2-oxoglutarate + L-isoleucine zwitterion <=> (S)-3-methyl-2-oxovalerate + L-glutamate | intracellular | 2.6.1.42, 2.6.1.67 | Oter_2675 or MetaCyc_GHBR_2728_MONOMER | -
(R)-2,3-Dihydroxy-3-methylpentanoate hydro-lyase | H2O + (S)-3-methyl-2-oxovalerate <=> (2R,3R)-2,3-dihydroxy-3-methylpentanoate | intracellular | 4.2.1.9 | Oter_3020 or Oter_3479 or MetaCyc_GHBR_3078_MONOMER or MetaCyc_GHBR_3542_MONOMER | -
(R)-2,3-Dihydroxy-3-methylpentanoate:NADP+ oxidoreductase (isomerizing) | H(+) + (R)-3-hydroxy-3-methyl-2-oxopentanoate + NADPH <=> (2R,3R)-2,3-dihydroxy-3-methylpentanoate + NADP(+) | intracellular | 1.1.1.86 | Oter_3478 or Oter_3480 | -
(R)-2,3-Dihydroxy-3-methylbutanoate:NADP+ oxidoreductase (isomerizing) | H(+) + 3-hydroxy-3-methyl-2-oxobutanoate + NADPH <=> NADP(+) + 2,3-dihydroxy-3-methylbutanoate | intracellular | 1.1.1.86 | Oter_3478 or Oter_3480 | -
2,3-Dihydroxy-3-methylbutanoate hydro-lyase | 2,3-dihydroxy-3-methylbutanoate <=> H2O + 3-methyl-2-oxobutanoate | intracellular | 4.2.1.9 | Oter_3020 or Oter_3479 or MetaCyc_GHBR_3078_MONOMER or MetaCyc_GHBR_3542_MONOMER | -
acetyl-CoA:3-methyl-2-oxobutanoate C-acetyltransferase (thioester-hydrolysing, carboxymethyl-forming) | H2O + acetyl-CoA(4-) + 3-methyl-2-oxobutanoate <=> H(+) + CoA + (2S)-2-isopropylmalate(2-) | intracellular | 2.3.3.13, 4.1.3.12 | Oter_3113 or Oter_4179 or MetaCyc_GHBR_4247_MONOMER | -
L-Valine:pyruvate aminotransferase | 3-methyl-2-oxobutanoate + L-alanine zwitterion <=> L-valine zwitterion + pyruvate | intracellular | 2.6.1.66 | Oter_2675 | -
pyruvate:2-oxobutanoate acetaldehydetransferase (decarboxylating) | H(+) + 2-oxobutanoate + pyruvate <=> (S)-2-hydroxy-2-ethyl-3-oxobutanoate + CO(2) | intracellular | 2.2.1.6, 4.1.3.18 | Oter_0158 or Oter_2028 or Oter_3481 or MetaCyc_GHBR_3544_MONOMER | -
(S)-2-Aceto-2-hydroxybutanoate:NADP+ oxidoreductase (isomerizing) | (S)-2-hydroxy-2-ethyl-3-oxobutanoate <=> (R)-3-hydroxy-3-methyl-2-oxopentanoate | intracellular | 1.1.1.86, 5.4.99.3 | Oter_3478 or Oter_3480 | -
pyruvate:pyruvate acetaldehydetransferase (decarboxylating) | H(+) + 2 pyruvate <=> CO(2) + 2-acetyllactate | intracellular | 2.2.1.6, 4.1.3.18 | Oter_0158 or Oter_2028 or Oter_3481 or MetaCyc_GHBR_160_MONOMER or MetaCyc_GHBR_2069_MONOMER or MetaCyc_GHBR_3544_MONOMER | -
2-Acetolactate methylmutase | 3-hydroxy-3-methyl-2-oxobutanoate <=> 2-acetyllactate | intracellular | 1.1.1.86, 5.4.99.3 | Oter_3478 or Oter_3480 | -
R01652 | H(+) + (2S)-2-isopropyl-3-oxosuccinate(2-) <=> CO(2) + 4-methyl-2-oxopentanoate | intracellular | 1.1.1.85 | Oter_3663 | -
L-Valine:NAD+ oxidoreductase(deaminating) | H(+) + NADH(2-) + NH4(+) + 3-methyl-2-oxobutanoate <=> L-valine zwitterion + H2O + NAD(+) | intracellular | 1.4.1.23, 1.4.1.9 | Oter_2675 | -
L-Isoleucine:NAD+ oxidoreductase(deaminating) | H2O + L-isoleucine zwitterion + NAD(+) <=> H(+) + NADH(2-) + NH4(+) + (S)-3-methyl-2-oxovalerate | intracellular | 1.4.1.9 | Oter_2675 | -
L-threonine ammonia-lyase (2-oxobutanoate-forming) | NH4(+) + 2-oxobutanoate <=> L-threonine zwitterion | intracellular | 4.3.1.19 | Oter_0730 or Oter_0961 or MetaCyc_GHBR_970_MONOMER | -
(R)-2-Methylmalate hydro-lyase | H2O + citraconate(2-) <=> D-citramalate(2-) | intracellular | 4.2.1.35 | Oter_2680 or Oter_2681 | -